# 1,6-Anhydro-N-acetylmuramic Acid Recycling (SMP0677190)

Organism: Escherichia coli (strain B / BL21-DE3)
Category: Metabolite Pathway / Metabolic
Propagated by homology from SMP0002076

## Description
Most bacteria, including Escherichia coli, are composed of murein which protects and stabilizes the cell wall. Over half of the murein is broken down by Escherichia coli and recycled for the next generation. The main muropeptide is GlcNAc-anhydro-N-acetylmuramic acid (anhMurNAc)-l-Ala-γ-d-Glu-meso-Dap-d-Ala which enters the cytoplasm by AmpG protein. The peptide is then released from the muropeptide. 1,6-Anhydro-N-acetylmuramic acid (anhMurNAc) is recycled by its conversion to N-acetylglucosamine-phosphate (GlcNAc-P). The sugar is phosphorylated by anhydro-N-acetylmuramic acid kinase (AnmK) to produce MurNAc-P. Etherase cleaves MurNAc-P to produce N-acetyl-D-glucosamine 6-phosphate. The product can undergo further degradation or be recycled into peptidoglycan monomers. The pathway's final product is a peptidoglycan biosynthesis precursor, UDP-N-acetyl-α-D-muramate. The enzyme muropeptide ligase (mpl), attaches the recovered Ala-Glu-DAP tripeptide to the precursor UDP-N-acetyl-α-D-muramate to return to the peptide to the peptidoglycan biosynthetic pathway to synthesize the cell wall.